2-Oxocarboxylic acid metabolism - Solimonas sp. K1W22B-7
KEGG pathway sok01210
Organism: Solimonas sp. K1W22B-7 (Prokaryotes > Bacteria > other Gammaproteobacteria > Solimonas)
Derived from the reference map by orthology, which does not show that the pathway is active here.
Only part of this genome's gene assignments is listed here.
Class: Pathway map

Citrate cycle, first carbon oxidation, oxaloacetate => 2-oxoglutarate (module M00010, complete in this genome):
(1) Oxaloacetate + Acetyl-CoA => Citrate. Citrate + CoA <=> Acetyl-CoA + H2O + Oxaloacetate (R00351, EC 2.3.3.1, 2.3.3.5). Catalysed by citrate synthase: D0B54_00680; 2-methylcitrate synthase: D0B54_06895.
(2) Citrate => Isocitrate. Citrate <=> cis-Aconitate + H2O (R01325, EC 4.2.1.3). Catalysed by aconitate hydratase 2 / 2-methylisocitrate dehydratase: acnB (D0B54_12480); aconitate hydratase A / 2-methylisocitrate dehydratase: acnA (D0B54_12485). Then: Isocitrate <=> cis-Aconitate + H2O (R01900, EC 4.2.1.3). Catalysed by aconitate hydratase 2 / 2-methylisocitrate dehydratase: acnB; aconitate hydratase A / 2-methylisocitrate dehydratase: acnA. Alternatively: Citrate <=> Isocitrate (R01324, EC 4.2.1.3). Catalysed by aconitate hydratase 2 / 2-methylisocitrate dehydratase: acnB; aconitate hydratase A / 2-methylisocitrate dehydratase: acnA.
(3) Isocitrate => 2-Oxoglutarate. Reaction R01899 then R00268 or R00267 or R00709.

Leucine biosynthesis, 2-oxoisovalerate => 2-oxoisocaproate (module M00432, complete in this genome):
(1) 3-Methyl-2-oxobutanoic acid + Acetyl-CoA => alpha-Isopropylmalate. alpha-Isopropylmalate + CoA <=> Acetyl-CoA + 3-Methyl-2-oxobutanoic acid + H2O (R01213, EC 2.3.3.13). Catalysed by 2-isopropylmalate synthase: leuA (D0B54_13995).
(2) alpha-Isopropylmalate => (2R,3S)-3-Isopropylmalate. alpha-Isopropylmalate <=> 2-Isopropylmaleate + H2O (R03968, EC 4.2.1.33). Catalysed by 3-isopropylmalate/(R)-2-methylmalate dehydratase large subunit: leuC (D0B54_12580); 3-isopropylmalate/(R)-2-methylmalate dehydratase small subunit: leuD (D0B54_12570). Then: (2R,3S)-3-Isopropylmalate <=> 2-Isopropylmaleate + H2O (R04001, EC 4.2.1.33). Catalysed by 3-isopropylmalate/(R)-2-methylmalate dehydratase large subunit: leuC; 3-isopropylmalate/(R)-2-methylmalate dehydratase small subunit: leuD.
(3) (2R,3S)-3-Isopropylmalate => 4-Methyl-2-oxopentanoate. (2R,3S)-3-Isopropylmalate + NAD+ <=> (2S)-2-Isopropyl-3-oxosuccinate + NADH + H+ (R04426, EC 1.1.1.85). Catalysed by 3-isopropylmalate dehydrogenase: leuB (D0B54_12565). Then: 4-Methyl-2-oxopentanoate + CO2 <=> (2S)-2-Isopropyl-3-oxosuccinate (R01652). Non-enzymatic.

Ornithine biosynthesis, glutamate => ornithine (module M00028, complete in this genome):
(1) L-Glutamate => N-Acetyl-L-glutamate. Acetyl-CoA + L-Glutamate <=> CoA + N-Acetyl-L-glutamate (R00259, EC 2.3.1.1). Catalysed by glutamate N-acetyltransferase / amino-acid N-acetyltransferase: argJ (D0B54_18945); N-acetylglutamate synthase: D0B54_03725.
(2) N-Acetyl-L-glutamate => N-Acetyl-L-glutamate 5-phosphate. ATP + N-Acetyl-L-glutamate <=> ADP + N-Acetyl-L-glutamate 5-phosphate (R02649, EC 2.7.2.8). Catalysed by acetylglutamate kinase: argB (D0B54_21170).
(3) N-Acetyl-L-glutamate 5-phosphate => N-Acetyl-L-glutamate 5-semialdehyde. Reaction R03443.
(4) N-Acetyl-L-glutamate 5-semialdehyde => N-Acetylornithine. Reaction R02283.
(5) N-Acetylornithine => L-Ornithine. N-Acetylornithine + L-Glutamate <=> L-Ornithine + N-Acetyl-L-glutamate (R02282, EC 2.3.1.35). Catalysed by glutamate N-acetyltransferase / amino-acid N-acetyltransferase: argJ.

Isoleucine biosynthesis, pyruvate => 2-oxobutanoate (module M00535, partly present):
(1) Pyruvate => (R)-2-Methylmalate. Reaction R07399.
(2) (R)-2-Methylmalate => 2-Methylmaleate. (R)-2-Methylmalate <=> 2-Methylmaleate + H2O (R03896, EC 4.2.1.35). Catalysed by 3-isopropylmalate/(R)-2-methylmalate dehydratase large subunit: leuC; 3-isopropylmalate/(R)-2-methylmalate dehydratase small subunit: leuD.
(3) 2-Methylmaleate => D-erythro-3-Methylmalate. 2-Methylmaleate + H2O <=> D-erythro-3-Methylmalate (R03898, EC 4.2.1.35). Catalysed by 3-isopropylmalate/(R)-2-methylmalate dehydratase large subunit: leuC; 3-isopropylmalate/(R)-2-methylmalate dehydratase small subunit: leuD.
(4) D-erythro-3-Methylmalate => 2-Oxobutanoate. 2-Oxobutanoate + CO2 + NADH + H+ <=> D-erythro-3-Methylmalate + NAD+ (R00994, EC 1.1.1.85). Catalysed by 3-isopropylmalate dehydrogenase: leuB.

Further reactions:
Pyruvate => (S)-2-Acetolactate. (S)-2-Acetolactate + CO2 <=> 2 Pyruvate (R00226, EC 2.2.1.6). Catalysed by acetolactate synthase I/III small subunit: D0B54_14010.
(R)-2,3-Dihydroxy-3-methylbutanoate => 3-Methyl-2-oxobutanoic acid. (R)-2,3-Dihydroxy-3-methylbutanoate <=> 3-Methyl-2-oxobutanoic acid + H2O (R04441, EC 4.2.1.9). Catalysed by dihydroxy-acid dehydratase: ilvD (D0B54_14800).
2-Oxobutanoate => (S)-2-Aceto-2-hydroxybutanoate. Pyruvate + 2-Oxobutanoate <=> (S)-2-Aceto-2-hydroxybutanoate + CO2 (R08648, EC 2.2.1.6). Catalysed by acetolactate synthase I/III small subunit: D0B54_14010.
(R)-2,3-Dihydroxy-3-methylpentanoate => (S)-3-Methyl-2-oxopentanoic acid. (R)-2,3-Dihydroxy-3-methylpentanoate <=> (S)-3-Methyl-2-oxopentanoic acid + H2O (R05070, EC 4.2.1.9). Catalysed by dihydroxy-acid dehydratase: ilvD.
Links 2-Oxoglutarate + L-Phenylalanine and L-Glutamate + Phenylpyruvate. L-Phenylalanine + 2-Oxoglutarate <=> Phenylpyruvate + L-Glutamate (R00694, EC 2.6.1.1). Catalysed by aspartate aminotransferase: D0B54_15435.
Links 2-Oxoglutarate + L-Tyrosine and L-Glutamate + 3-(4-Hydroxyphenyl)pyruvate. L-Tyrosine + 2-Oxoglutarate <=> 3-(4-Hydroxyphenyl)pyruvate + L-Glutamate (R00734, EC 2.6.1.1). Catalysed by aspartate aminotransferase: D0B54_15435.
2-Oxoglutarate => Succinyl-CoA. 2-Oxoglutarate + CoA + NAD+ <=> Succinyl-CoA + CO2 + NADH + H+ (R08549, EC 1.2.1.105). Catalysed by dihydrolipoyl dehydrogenase: lpdA (D0B54_13170), lpdA (D0B54_15765).
2-Oxoadipate => Glutaryl-CoA. 2-Oxoadipate + CoA + NAD+ <=> Glutaryl-CoA + CO2 + NADH + H+ (R01933, EC 1.2.1.-). Catalysed by dihydrolipoyl dehydrogenase: lpdA.
Pyruvate => Acetyl-CoA. Pyruvate + CoA + NAD+ <=> Acetyl-CoA + CO2 + NADH + H+ (R00209, EC 1.2.1.104). Catalysed by pyruvate dehydrogenase E1 component: aceE (D0B54_23970); dihydrolipoyl dehydrogenase: lpdA; pyruvate dehydrogenase E2 component (dihydrolipoyllysine-residue acetyltransferase): aceF (D0B54_23965).
3-Methyl-2-oxobutanoic acid => 2-Methylpropanoyl-CoA. 3-Methyl-2-oxobutanoic acid + CoA + NAD+ <=> 2-Methylpropanoyl-CoA + CO2 + NADH + H+ (R01210, EC 1.2.1.25). Catalysed by dihydrolipoyl dehydrogenase: lpdA; 2-oxoisovalerate dehydrogenase E2 component (dihydrolipoyl transacylase): D0B54_07770.
(S)-3-Methyl-2-oxopentanoic acid => (S)-2-Methylbutanoyl-CoA. (S)-3-Methyl-2-oxopentanoic acid + CoA + NAD+ <=> (S)-2-Methylbutanoyl-CoA + CO2 + NADH + H+ (R03171, EC 1.2.1.25). Catalysed by dihydrolipoyl dehydrogenase: lpdA; 2-oxoisovalerate dehydrogenase E2 component (dihydrolipoyl transacylase): D0B54_07770.
Oxaloacetate <=> L-Aspartate. L-Aspartate + 2-Oxoglutarate <=> Oxaloacetate + L-Glutamate (R00355, EC 2.6.1.1). Catalysed by aspartate aminotransferase: D0B54_15435.
alpha-Isopropylmalate => (2R,3S)-3-Isopropylmalate. (2R,3S)-3-Isopropylmalate <=> alpha-Isopropylmalate (R10170, EC 4.2.1.33). Catalysed by 3-isopropylmalate/(R)-2-methylmalate dehydratase large subunit: leuC; 3-isopropylmalate/(R)-2-methylmalate dehydratase small subunit: leuD.
(2R,3S)-3-Isopropylmalate => 4-Methyl-2-oxopentanoate. (2R,3S)-3-Isopropylmalate + NAD+ <=> 4-Methyl-2-oxopentanoate + CO2 + NADH + H+ (R10052, EC 1.1.1.85). Catalysed by 3-isopropylmalate dehydrogenase: leuB.
4-Methyl-2-oxopentanoate => 3-Methylbutanoyl-CoA. 4-Methyl-2-oxopentanoate + CoA + NAD+ <=> 3-Methylbutanoyl-CoA + CO2 + NADH + H+ (R01651, EC 1.2.1.25). Catalysed by dihydrolipoyl dehydrogenase: lpdA; 2-oxoisovalerate dehydrogenase E2 component (dihydrolipoyl transacylase): D0B54_07770.
2-(2'-Methylthio)ethylmalic acid <=> 3-(2'-Methylthio)ethylmalic acid (R08620, EC 4.2.1.170). Catalysed by 3-isopropylmalate/(R)-2-methylmalate dehydratase large subunit: leuC.
2-(3'-Methylthio)propylmalic acid <=> 3-(3'-Methylthio)propylmalic acid (R08624, EC 4.2.1.170). Catalysed by 3-isopropylmalate/(R)-2-methylmalate dehydratase large subunit: leuC.
2-(4'-Methylthio)butylmalic acid <=> 3-(4'-Methylthio)butylmalic acid (R08628, EC 4.2.1.170). Catalysed by 3-isopropylmalate/(R)-2-methylmalate dehydratase large subunit: leuC.
2-(5'-Methylthio)pentylmalic acid <=> 3-(5'-Methylthio)pentylmalic acid (R08634, EC 4.2.1.170). Catalysed by 3-isopropylmalate/(R)-2-methylmalate dehydratase large subunit: leuC.
2-(6'-Methylthio)hexylmalic acid <=> 3-(6'-Methylthio)hexylmalic acid (R08641, EC 4.2.1.170). Catalysed by 3-isopropylmalate/(R)-2-methylmalate dehydratase large subunit: leuC.
2-(7'-Methylthio)heptylmalic acid <=> 3-(7'-Methylthio)heptylmalic acid (R08645, EC 4.2.1.170). Catalysed by 3-isopropylmalate/(R)-2-methylmalate dehydratase large subunit: leuC.

Modules complete in this genome:
Valine/isoleucine biosynthesis, pyruvate => valine / 2-oxobutanoate => isoleucine (M00019)
Ornithine biosynthesis, glutamate => ornithine (M00028)
Citrate cycle, first carbon oxidation, oxaloacetate => 2-oxoglutarate (M00010)
Citrate cycle, second carbon oxidation, 2-oxoglutarate => oxaloacetate (M00011)
Leucine biosynthesis, 2-oxoisovalerate => 2-oxoisocaproate (M00432)
Pyruvate oxidation, pyruvate => acetyl-CoA (M00307)
